Nitrogen metabolism in Bradyrhizobium yuanmingense CCBAU 05623
Subsystem of AGORA2 Bradyrhizobium yuanmingense CCBAU 05623, a genome-scale metabolic model of Bradyrhizobium yuanmingense CCBAU 05623, version 2.01. It holds 7 reactions and 7 genes.

1. carbamate hydro-lyase (CBMTHL), EC 4.2.1.104
   Cyanate + H2O → Carbamate  (cytosol)
   Genes: IC58_RS28985

2. carbamate hydro-lyase (CBMTHL2), EC 4.2.1.104
   Carbamate + 2 H+ ⇌ CO2 + Ammonium  (cytosol)
   Genes: IC58_RS28985

3. Cyanate C-N-lyase (CYNTCNL)
   Cyanate + H+ + Bicarbonate ⇌ Carbamate + CO2  (cytosol)
   Genes: IC58_RS28985

4. Nitrogen:(NAD) oxidoreductase (N2O-forming) (N2OFO), EC 1.7.2.4
   H+ + Nitrous oxide + NADH → H2O + Nitrogen + NAD+  (cytosol)
   Genes: IC58_RS16180

5. Nitrogenase (NIT_n1p4), EC 1.19.6.1
   16 ATP + 8 Reduced ferredoxin + 16 H2O + 2 Nitrogen → 16 ADP + 8 Oxidized ferredoxin + 2 Hydrogen + 12 H+ + 4 Ammonium + 16 phosphate  (cytosol)
   Genes: IC58_RS35300 or IC58_RS35305 or IC58_RS28415

6. Ferredoxin--nitrite reductase (EC 1.7.7.1) (FDOXR)
   6 Oxidized ferredoxin + 4 H2O + 2 Ammonium ⇌ 6 Reduced ferredoxin + 4 H+ + 2 Nitrite  (cytosol)
   Genes: IC58_RS16540

7. Reduced azurin oxygen oxidoreductase (OAZUROX)
   H2O + Nitric oxide + Oxidized azurin ⇌ 2 H+ + Nitrite + Reduced azurin  (cytosol)
   Genes: IC58_RS20560

Genes: IC58_RS28985, IC58_RS16540, IC58_RS16180, IC58_RS35300, IC58_RS35305, IC58_RS28415, IC58_RS20560